Lysine biosynthesis in an organism or community that the file does not name
Subsystem of YH_bin_16_pep (JianfengLiu1/Biohydrogen_GEMs_iMeta), a genome-scale metabolic model of an organism or community that the file does not name. It holds 3 reactions and 1 gene.
The model file names no subsystems; reactions are grouped by the subsystem or pathway that their identifiers have in BiGG, VMH, KEGG or MetaCyc, so a group may be only a fragment of its pathway.

reaction | equation | compartment | EC | gene rule | PMID
AACT | Acetyl-CoA + 2-Oxoglutarate + H2O + 2 H+ <-> CoA + 2 Hydroxybutane 1 2 4 tricarboxylate C7H7O7 | cytosol | - | YH_bin_16_GM000120 | -
HCITI | 2 Hydroxybutane 1 2 4 tricarboxylate C7H7O7 <-> Homoisocitrate C7H7O7 | cytosol | - | - | -
HICITD | Homoisocitrate C7H7O7 + NAD+ <-> 2 Oxoadipate + CO2 + 3 H+ + NADH | cytosol | - | YH_bin_16_GM000120 | -